One subsystem of batch_ecHMR2 (SysBioChalmers/EnzymeConstrained_humanModels), a genome-scale metabolic model of Homo sapiens: 31 reactions and 8 genes.

reaction | equation | compartment | EC | gene rule | PMID
Acyl Coenzyme A Oxidase | hexacosenoyl-CoA + O2 => H2O2 + trans,cis-2,17-hexacosadienoyl-CoA | peroxisome | - | ACOX3 or ACOX1 | -
3-Hydroxyacyl Coenzyme A Dehydrogenase | 3(S)-hydroxy-hexacosenoyl-CoA + NAD+ => 3-oxo-hexacosenoyl-CoA + H+ + NADH | peroxisome | - | EHHADH or HSD17B4 | -
Acetyl Coenzyme A C-Acyltransferase | 3-oxo-hexacosenoyl-CoA + CoA => (15Z)-tetracosenoyl-CoA + acetyl-CoA | peroxisome | - | ACAA1 or MYO5B | -
Acyl Coenzyme A Oxidase | (15Z)-tetracosenoyl-CoA + O2 => H2O2 + trans,cis-2,15-tetracosadienoyl-CoA | peroxisome | - | ACOX3 or ACOX1 | -
3-Hydroxyacyl Coenzyme A Dehydrogenase | 3(S)-hydroxy-cis-15-tetracosaenoyl-CoA + NAD+ => 3-oxo-cis-15-tetracosaenoyl-CoA + H+ + NADH | peroxisome | - | EHHADH or HSD17B4 | -
Acetyl Coenzyme A C-Acyltransferase | 3-oxo-cis-15-tetracosaenoyl-CoA + CoA => (13Z)-docosenoyl-CoA + acetyl-CoA | peroxisome | - | ACAA1 or MYO5B | -
Acyl Coenzyme A Oxidase | (13Z)-docosenoyl-CoA + O2 => H2O2 + trans,cis-2,13-docosadienoyl-CoA | peroxisome | - | ACOX3 or ACOX1 | -
3-Hydroxyacyl Coenzyme A Dehydrogenase | 3(S)-hydroxy-13-cis-docosenoyl-CoA + NAD+ => 3-oxo-13cis-docosenoyl-CoA + H+ + NADH | peroxisome | - | EHHADH or HSD17B4 | -
Acetyl Coenzyme A C-Acyltransferase | 3-oxo-13cis-docosenoyl-CoA + CoA => (11Z)-eicosenoyl-CoA + acetyl-CoA | peroxisome | - | ACAA1 or MYO5B | -
Acyl Coenzyme A Oxidase | (11Z)-eicosenoyl-CoA + O2 => H2O2 + trans,cis-2,11-eicosadienoyl-CoA | peroxisome | - | ACOX3 or ACOX1 | -
3-Hydroxyacyl Coenzyme A Dehydrogenase | 3(S)-hydroxy-11-cis-eicosenoyl-CoA + NAD+ => 3-oxo-11-cis-eicosenoyl-CoA + H+ + NADH | peroxisome | - | EHHADH or HSD17B4 | -
Acetyl Coenzyme A C-Acyltransferase | 3-oxo-11-cis-eicosenoyl-CoA + CoA => acetyl-CoA + oleoyl-CoA | peroxisome | - | ACAA1 or MYO5B | -
Acyl Coenzyme A Oxidase | O2 + oleoyl-CoA => H2O2 + trans,cis-octadeca-2,9-dienoyl-CoA | peroxisome | - | ACOX3 or ACOX1 | -
3-Hydroxyacyl Coenzyme A Dehydrogenase | (S)-3-hydroxyoleyleoyl-CoA + NAD+ => 3-oxooleoyl-CoA + H+ + NADH | peroxisome | - | EHHADH or HSD17B4 | -
Acetyl Coenzyme A C-Acyltransferase | 3-oxooleoyl-CoA + CoA => 7-hexadecenoyl-CoA + acetyl-CoA | peroxisome | - | ACAA1 or MYO5B | -
Acyl Coenzyme A Oxidase | 7-hexadecenoyl-CoA + O2 => H2O2 + trans,cis-hexadeca-2,7-dienoyl-CoA | peroxisome | - | ACOX3 or ACOX1 | -
3-Hydroxyacyl Coenzyme A Dehydrogenase | (S)-3-hydroxy-7-hexadecenoyl-CoA + NAD+ => 3-oxo-7-hexadecenoyl-CoA + H+ + NADH | peroxisome | - | EHHADH or HSD17B4 | -
Acetyl Coenzyme A C-Acyltransferase | 3-oxo-7-hexadecenoyl-CoA + CoA => 5-tetradecenoyl-CoA + acetyl-CoA | peroxisome | - | ACAA1 or MYO5B | -
Acyl Coenzyme A Oxidase | 5-tetradecenoyl-CoA + O2 => H2O2 + trans,cis-myristo-2,5-dienoyl-CoA | peroxisome | - | ACOX3 or ACOX1 | -
3-Hydroxyacyl Coenzyme A Dehydrogenase | cis-(3S)-hydroxytetradec-5-enoyl-CoA + NAD+ => 3-oxomyrist-5-enoyl-CoA + H+ + NADH | peroxisome | - | EHHADH or HSD17B4 | -
Acetyl Coenzyme A C-Acyltransferase | 3-oxomyrist-5-enoyl-CoA + CoA => (3Z)-dodecenoyl-CoA + acetyl-CoA | peroxisome | - | ACAA1 or MYO5B | -
(reversible) | (3Z)-dodecenoyl-CoA => (2E)-dodecenoyl-CoA | peroxisome | - | EHHADH or ECI1 or ECI2 | -
HMR_3355 | (2E)-dodecenoyl-CoA => (3Z)-dodecenoyl-CoA | peroxisome | - | EHHADH or ECI1 or ECI2 | -
HMR_3375 | (2E)-dodecenoyl-CoA => (5Z)-dodecenoyl-CoA | peroxisome | - | EHHADH or ECI1 or ECI2 | -
(reversible) | (5Z)-dodecenoyl-CoA => (2E)-dodecenoyl-CoA | peroxisome | - | EHHADH or ECI1 or ECI2 | -
HMR_3364 | O2 + palmitoleoyl-CoA => H2O2 + trans,cis-hexadeca-2,9-dienoyl-CoA | peroxisome | - | ACOX3 or ACOX1 | -
HMR_3367 | (S)-3-hydroxypalmitoleoyl-CoA + NAD+ => 3-oxopalmitoleoyl-CoA + H+ + NADH | peroxisome | - | EHHADH or HSD17B4 | -
HMR_3368 | 3-oxopalmitoleoyl-CoA + CoA => (7Z)-tetradecenoyl-CoA + acetyl-CoA | peroxisome | - | ACAA1 or MYO5B | -
HMR_3369 | (7Z)-tetradecenoyl-CoA + O2 => H2O2 + trans,cis-myristo-2,7-dienoyl-CoA | peroxisome | - | ACOX3 or ACOX1 | -
HMR_3372 | cis-(3S)-hydroxytetradec-7-enoyl-CoA + NAD+ => 3-oxomyrist-7-enoyl-CoA + H+ + NADH | peroxisome | - | EHHADH or HSD17B4 | -
HMR_3373 | 3-oxomyrist-7-enoyl-CoA + CoA => (5Z)-dodecenoyl-CoA + acetyl-CoA | peroxisome | - | ACAA1 or MYO5B | -

Genes: ACOX3, ACOX1, EHHADH, HSD17B4, ACAA1, MYO5B, ECI1, ECI2

Subsystem: Beta oxidation of unsaturated fatty acids (n-9) (peroxisomal)